I49 (AGStecher/OMM12-Resource): stearate biosynthesis IV
Organism: Limosilactobacillus reuteri
58 reactions and 2 genes.

reaction | equation | compartment | EC | gene rule | PMID
Butanoate:CoA ligase (AMP-forming) | ATP + CoA + Butyrate => PPi + H+ + AMP + Butyryl-CoA | cytosol | 6.2.1.2, 6.2.1.3 | QQR14803_1 | -
Palmitate:CoA ligase (AMP-forming) | ATP + CoA + Palmitate => PPi + H+ + AMP + Palmitoyl-CoA | cytosol | 6.2.1.2, 6.2.1.3 | QQR14803_1 | -
FACOAL140(ISO) | ATP + CoA + fa1 => PPi + AMP + fa1coa | cytosol | 6.2.1.2, 6.2.1.3 | QQR14803_1 | -
FACOAL150(anteiso) | ATP + CoA + fa4 => PPi + AMP + fa4coa | cytosol | 6.2.1.2, 6.2.1.3 | QQR14803_1 | -
FACOAL150(ISO) | ATP + CoA + fa3 => PPi + AMP + fa3coa | cytosol | 6.2.1.2, 6.2.1.3 | QQR14803_1 | -
FACOAL160(ISO) | ATP + CoA + fa6 => PPi + AMP + fa6coa | cytosol | 6.2.1.2, 6.2.1.3 | QQR14803_1 | -
FACOAL170(anteiso) | ATP + CoA + fa12 => PPi + AMP + fa12coa | cytosol | 6.2.1.2, 6.2.1.3 | QQR14803_1 | -
FACOAL170(ISO) | ATP + CoA + fa11 => PPi + AMP + fa11coa | cytosol | 6.2.1.2, 6.2.1.3 | QQR14803_1 | -
(3R)-3-Hydroxybutanoyl-[acyl-carrier-protein] hydro-lyase | D-3-Hydroxyhexanoyl-[acp] <=> H2O + (2E)-Hexenoyl-[acp] | cytosol | 2.3.1.86 | QQR14803_1 | -
(3R)-3-Hydroxypalmitoyl-[acyl-carrier-protein] hydro-lyase | R-3-hydroxypalmitoyl-acyl-carrierprotein- <=> H2O + (2E)-Hexadecenoyl-[acp] | cytosol | 2.3.1.86 | QQR14803_1 | -
(3R)-3-Hydroxybutanoyl-[acyl-carrier-protein] hydro-lyase | (R)-3-Hydroxyoctanoyl-[acyl-carrier protein] => H2O + (2E)-Octenoyl-[acp] | cytosol | 2.3.1.86 | QQR14803_1 | -
(3R)-3-Hydroxypalmitoyl-[acyl-carrier-protein] hydro-lyase | HMA <=> H2O + (2E)-Tetradecenoyl-[acp] | cytosol | 2.3.1.86 | QQR14803_1 | -
(3R)-3-Hydroxypalmitoyl-[acyl-carrier-protein]:NADP+ oxidoreductase | NADP + R-3-hydroxypalmitoyl-acyl-carrierprotein- <=> H+ + NADPH + 3-oxohexadecanoyl-acp | cytosol | 2.3.1.86 | QQR14803_1 | -
(3R)-3-Hydroxyhexanoyl-[acyl-carrier-protein]:NADP+ oxidoreductase | NADP + D-3-Hydroxyhexanoyl-[acp] <=> H+ + NADPH + 3-Oxohexanoyl-[acp] | cytosol | 2.3.1.86 | QQR14803_1 | -
(3R)-3-Hydroxybutanoyl-[acyl-carrier protein]:NADP+ oxidoreductase | NADP + (R)-3-Hydroxybutanoyl-[acyl-carrier protein] <=> H+ + NADPH + Acetoacetyl-ACP | cytosol | 2.3.1.86 | QQR14803_1 | -
(3R)-3-Hydroxydodecanoyl-[acyl-carrier-protein]:NADP+ oxidoreductase | NADP + D-3-Hydroxydodecanoyl-[acp] <=> H+ + NADPH + 3-oxododecanoyl-acp | cytosol | 2.3.1.86 | QQR14803_1 | -
(3R)-3-Hydroxyoctanoyl-[acyl-carrier-protein]:NADP+ oxidoreductase | NADP + (R)-3-Hydroxyoctanoyl-[acyl-carrier protein] <=> H+ + NADPH + 3-oxooctanoyl-acp | cytosol | 2.3.1.86 | QQR14803_1 | -
(3R)-3-Hydroxytetradecanoyl-[acyl-carrier-protein]:NADP+ oxidoreductase | NADP + HMA <=> H+ + NADPH + 3-oxotetradecanoyl-acp | cytosol | 2.3.1.86 | QQR14803_1 | -
Octanoyl-[acyl-carrier protein]:malonyl-[acyl-carrier-protein] C-acyltransferase (decarboxylating) | H+ + Octanoyl-ACP + Malonyl-acyl-carrierprotein- => CO2 + 3-oxodecanoyl-acp + ACP | cytosol | 2.3.1.86 | QQR14803_1 | -
(3R)-3-Hydroxydecanoyl-[acyl-carrier-protein]:NADP+ oxidoreductase | H+ + NADPH + 3-oxodecanoyl-acp => NADP + (R)-3-Hydroxydecanoyl-[acyl-carrier protein] | cytosol | 2.3.1.86 | QQR14803_1 | -
(3R)-3-Hydroxybutanoyl-[acyl-carrier-protein] hydro-lyase | (R)-3-Hydroxydecanoyl-[acyl-carrier protein] <=> H2O + (2E)-Decenoyl-[acp] | cytosol | 2.3.1.86 | QQR14803_1 | -
Tetradecanoyl-[acyl-carrier protein]:malonyl-[acyl-carrier-protein] C-acyltransferase (decarboxylating) | H+ + Myristoyl-ACP + Malonyl-acyl-carrierprotein- => CO2 + 3-oxohexadecanoyl-acp + ACP | cytosol | 2.3.1.86 | QQR14803_1 | -
dodecanoyl-[acyl-carrier-protein]:malonyl-[acyl-carrier-protein] C-acyltransferase (decarboxylating) | H+ + Dodecanoyl-ACP + Malonyl-acyl-carrierprotein- => CO2 + 3-oxotetradecanoyl-acp + ACP | cytosol | 2.3.1.86 | QQR14803_1 | -
butyryl-[acyl-carrier protein]:malonyl-[acyl-carrier-protein] C-acyltransferase (decarboxylating) | H+ + Butyryl-ACP + Malonyl-acyl-carrierprotein- => CO2 + 3-Oxohexanoyl-[acp] + ACP | cytosol | 2.3.1.86 | QQR14803_1 | -
Acyl-[acyl-carrier-protein]:malonyl-[acyl-carrier-protein] C-acyltransferase (decarboxylating) | H+ + Malonyl-acyl-carrierprotein- + Acetyl-ACP => CO2 + Acetoacetyl-ACP + ACP | cytosol | 2.3.1.86 | QQR14803_1 | -
Decanoyl-[acyl-carrier protein]:malonyl-[acyl-carrier-protein] C-acyltransferase (decarboxylating) | H+ + Decanoyl-ACP + Malonyl-acyl-carrierprotein- => CO2 + 3-oxododecanoyl-acp + ACP | cytosol | 2.3.1.86 | QQR14803_1 | -
hexanoyl-[acyl-carrier protein]:malonyl-[acyl-carrier-protein] C-acyltransferase (decarboxylating) | H+ + Hexanoyl-ACP + Malonyl-acyl-carrierprotein- => CO2 + 3-oxooctanoyl-acp + ACP | cytosol | 2.3.1.86 | QQR14803_1 | -
Dodecanoyl-[acyl-carrier-protein] hydrolase | H2O + Dodecanoyl-ACP => H+ + ACP + ddca | cytosol | 3.1.2.21 | QQR15173_1 | -
acyl-coenzyme A ligase | ATP + CoA + ddca => PPi + H+ + AMP + Lauroyl-CoA | cytosol | 6.2.1.2, 6.2.1.3 | QQR14803_1 | -
fatty-acyl-ACP hydrolase | H2O + Decanoyl-ACP => H+ + ACP + Decanoate | cytosol | 3.1.2.14 | - | -
fatty-acid--CoA ligase (decanoate), peroxisomal | ATP + CoA + Decanoate => PPi + H+ + AMP + Decanoyl-CoA | cytosol | 6.2.1.2, 6.2.1.3 | QQR14803_1 | -
fatty-acyl-ACP hydrolase | H2O + Myristoyl-ACP => H+ + ACP + Myristic acid | cytosol | 3.1.2.14 | - | -
acyl-coenzyme A ligase | ATP + CoA + Myristic acid => PPi + H+ + AMP + Myristoyl-CoA | cytosol | 6.2.1.2, 6.2.1.3 | QQR14803_1 | -
fatty-acyl-ACP hydrolase | H2O + Octanoyl-ACP => H+ + ACP + octanoate | cytosol | 3.1.2.14 | - | -
octanoyl-CoA ligase | ATP + CoA + octanoate => PPi + H+ + AMP + Octanoyl-CoA | cytosol | 6.2.1.2, 6.2.1.3 | QQR14803_1 | -
fatty-acid-CoA ligase (decanoate transport via vectoral Co-A coupling) | ATP [cytosol] + CoA [cytosol] + H+ [extracellular space] + Decanoate [extracellular space] => PPi [cytosol] + 2 H+ [cytosol] + AMP [cytosol] + Decanoyl-CoA [cytosol] | several | 6.2.1.2, 6.2.1.3 | QQR14803_1 | -
fatty-acid-CoA ligase (dodecanoate transport via vectoral Co-A coupling) | ATP [cytosol] + CoA [cytosol] + H+ [extracellular space] + ddca [extracellular space] => PPi [cytosol] + 2 H+ [cytosol] + AMP [cytosol] + Lauroyl-CoA [cytosol] | several | 6.2.1.2, 6.2.1.3 | QQR14803_1 | -
fatty-acid-CoA ligase (tetradecanoate transport via vectoral Co-A coupling) | ATP [cytosol] + CoA [cytosol] + H+ [extracellular space] + Myristic acid [extracellular space] => PPi [cytosol] + 2 H+ [cytosol] + AMP [cytosol] + Myristoyl-CoA [cytosol] | several | 6.2.1.2, 6.2.1.3 | QQR14803_1 | -
fatty-acid-CoA ligase (tetradecenoate transport via vectoral Co-A coupling) | ATP [cytosol] + CoA [cytosol] + H+ [extracellular space] + tetradecenoate [extracellular space] => PPi [cytosol] + H+ [cytosol] + AMP [cytosol] + Tetradecenoyl-CoA [cytosol] | several | 6.2.1.2, 6.2.1.3 | QQR14803_1 | -
fatty-acid-CoA ligase (hexadecanoate transport via vectoral Co-A coupling) | ATP [cytosol] + CoA [cytosol] + H+ [extracellular space] + Palmitate [extracellular space] => PPi [cytosol] + 2 H+ [cytosol] + AMP [cytosol] + Palmitoyl-CoA [cytosol] | several | 6.2.1.2, 6.2.1.3 | QQR14803_1 | -
fatty-acid-CoA ligase (hexadecenoate transport via vectoral Co-A coupling) | ATP [cytosol] + CoA [cytosol] + H+ [extracellular space] + hexadecenoate [extracellular space] => PPi [cytosol] + H+ [cytosol] + AMP [cytosol] + Hexadecenoyl-CoA [cytosol] | several | 6.2.1.2, 6.2.1.3 | QQR14803_1 | -
fatty-acid-CoA ligase (octadecanoate transport via vectoral Co-A coupling) | ATP [cytosol] + CoA [cytosol] + H+ [extracellular space] + ocdca [extracellular space] => PPi [cytosol] + 2 H+ [cytosol] + AMP [cytosol] + strcoa [cytosol] | several | 6.2.1.2, 6.2.1.3 | QQR14803_1 | -
fatty-acid-CoA ligase (octadecenoate transport via vectoral Co-A coupling) | ATP [cytosol] + CoA [cytosol] + H+ [extracellular space] + octadecenoate [extracellular space] => PPi [cytosol] + H+ [cytosol] + AMP [cytosol] + Octadecenoyl-CoA [cytosol] | several | 6.2.1.2, 6.2.1.3 | QQR14803_1 | -
fatty-acid-CoA ligase (hexanoate transport via vectoral Co-A coupling) | ATP [cytosol] + CoA [cytosol] + H+ [extracellular space] + Hexanoate [extracellular space] => PPi [cytosol] + 2 H+ [cytosol] + AMP [cytosol] + Hexanoyl-CoA [cytosol] | several | 6.2.1.2, 6.2.1.3 | QQR14803_1 | -
fatty-acid-CoA ligase (octanoate transport via vectoral Co-A coupling) | ATP [cytosol] + CoA [cytosol] + H+ [extracellular space] + octanoate [extracellular space] => PPi [cytosol] + 2 H+ [cytosol] + AMP [cytosol] + Octanoyl-CoA [cytosol] | several | 6.2.1.2, 6.2.1.3 | QQR14803_1 | -
fatty-acid--CoA ligase (octadecynoate) | ATP + CoA + octadecynoate => PPi + AMP + Octadecynoyl-CoA | cytosol | 6.2.1.2, 6.2.1.3 | QQR14803_1 | -
fatty-acyl-ACP hydrolase | H2O + Octadecanoyl-ACP => H+ + ACP + ocdca | cytosol | 3.1.2.14 | - | -
acyl-coenzyme A ligase | ATP + CoA + ocdca => PPi + H+ + AMP + strcoa | cytosol | 6.2.1.2, 6.2.1.3 | QQR14803_1 | -
fatty-acid--CoA ligase (Iso-C16:1) | ATP + CoA + Fatty acid (Iso-C16:1) <=> PPi + H+ + AMP + Iso-C16:1 CoA | cytosol | 6.2.1.2, 6.2.1.3 | QQR14803_1 | -
fatty-acid--CoA ligase (anteiso-C17:1) | ATP + CoA + Fatty acid (Anteiso-C17:1) <=> PPi + H+ + AMP + Anteiso-C17:1 CoA | cytosol | 6.2.1.2, 6.2.1.3 | QQR14803_1 | -
fatty-acid--CoA ligase (Iso-C17:1) | ATP + CoA + Fatty acid (Iso-C17:1) <=> PPi + H+ + AMP + Iso-C17:1 CoA | cytosol | 6.2.1.2, 6.2.1.3 | QQR14803_1 | -
fatty-acid--CoA ligase (Iso-C14:0) | ATP + CoA + fa1 => PPi + AMP + Iso-C14:0 CoA | cytosol | 6.2.1.2, 6.2.1.3 | QQR14803_1 | -
fatty-acid--CoA ligase (anteiso-C15:0) | ATP + CoA + fa4 => PPi + AMP + Anteiso-C15:0 CoA | cytosol | 6.2.1.2, 6.2.1.3 | QQR14803_1 | -
fatty-acid--CoA ligase (Iso-C15:0) | ATP + CoA + fa3 => PPi + AMP + Iso-C15:0 CoA | cytosol | 6.2.1.2, 6.2.1.3 | QQR14803_1 | -
fatty-acid--CoA ligase (Iso-C16:0) | ATP + CoA + fa6 => PPi + AMP + Iso-C16:0 CoA | cytosol | 6.2.1.2, 6.2.1.3 | QQR14803_1 | -
fatty-acid--CoA ligase (Iso-C17:0) | ATP + CoA + fa11 => PPi + AMP + Iso-C17:0 CoA | cytosol | 6.2.1.2, 6.2.1.3 | QQR14803_1 | -
acyl coa transferase (c18:1(c9)) | ATP + CoA + Oleate => PPi + H+ + AMP + cis-octadec-9-enoyl-coa | cytosol | 6.2.1.2, 6.2.1.3 | QQR14803_1 | -
RXN-9548 | H2O + Stearoyl-[acyl-carrier protein] => H+ + ACP + ocdca | cytosol | 3.1.2.14 | - | -